SRR9274653.asm1 (Gibbons-Lab/2021_microbiome_course_data): Glycine and Serine Metabolism
Organism: an organism or community that the file does not name
10 reactions and 14 genes.
The model file names no subsystems; reactions are grouped by the subsystem or pathway that their identifiers have in BiGG, VMH, KEGG or MetaCyc, so a group may be only a fragment of its pathway.

1. (S)-alpha-hydroxyglutarate dehydrogenase, EC 1.1.1.272, 1.1.1.399
   (S)-2-Hydroxyglutarate + Nicotinamide adenine dinucleotide <=> 2-Oxoglutarate + H+ + Nicotinamide adenine dinucleotide - reduced  (cytosol)
   Genes: k141_23_146
   MetaNetX MNXR95630

2. Glycerate kinase, EC 2.7.1.165, 2.7.1.31
   ATP + (R)-Glycerate => D-Glycerate 2-phosphate + ADP + H+  (cytosol)
   Genes: k141_24_6
   Rhea 27377, 27378; KEGG R08572; MetaNetX MNXR100329

3. Homoserine dehydrogenase  NADH   irreversible, EC 1.1.1.3
   L-Aspartate 4-semialdehyde + H+ + Nicotinamide adenine dinucleotide - reduced => L-Homoserine + Nicotinamide adenine dinucleotide  (cytosol)
   Genes: k141_20_35
   Rhea 15757, 15758; KEGG R01773; MetaNetX MNXR100735

4. Phosphoglycerate dehydrogenase, EC 1.1.1.95
   3-Phospho-D-glycerate + Nicotinamide adenine dinucleotide => 3-Phosphohydroxypyruvate + H+ + Nicotinamide adenine dinucleotide - reduced  (cytosol)
   Genes: k141_23_146 or k141_25_10 or k141_8_9
   Rhea 12641, 12642; KEGG R01513; MetaNetX MNXR102527

5. Phosphoserine transaminase, EC 2.6.1.52
   3-Phosphohydroxypyruvate + L-Glutamate => 2-Oxoglutarate + O-Phospho-L-serine  (cytosol)
   Genes: k141_8_85
   Rhea 14329, 14330; KEGG R04173; MetaNetX MNXR103225

6. Phosphoserine phosphatase (L-serine), EC 3.1.3.3
   H2O + O-Phospho-L-serine => Phosphate + L-Serine  (cytosol)
   Genes: k141_2_34 or k141_30_354 or (k141_0_52 and k141_30_354)
   Rhea 21208, 21209; KEGG R00582; MetaNetX MNXR103260

7. Glycine hydroxymethyltransferase, reversible, EC 2.1.2.1
   L-Serine + 5,6,7,8-Tetrahydrofolate <=> Glycine + H2O + 5,10-Methylenetetrahydrofolate  (cytosol)
   Genes: k141_28_68 or k141_2_11
   Rhea 15481, 15482; KEGG R00945; MetaNetX MNXR100142

8. L-serine deaminase, EC 4.3.1.15, 4.3.1.17, 4.3.1.19
   L-Serine => Ammonium + Pyruvate  (cytosol)
   Genes: k141_27_2 or k141_30_229
   Rhea 19169, 19170; KEGG R00220, R00223; MetaNetX MNXR104339

9. D-serine deaminase, EC 4.3.1.18
   D-Serine => Ammonium + Pyruvate  (cytosol)
   Genes: k141_30_229
   Rhea 13977, 13978; KEGG R00221; MetaNetX MNXR104338

10. L-threonine dehydrogenase, EC 1.1.1.103
   Nicotinamide adenine dinucleotide + L-Threonine => L-2-Amino-3-oxobutanoate + H+ + Nicotinamide adenine dinucleotide - reduced  (cytosol)
   Genes: k141_30_516
   Rhea 13161, 13162; KEGG R01465; MetaNetX MNXR103402

Genes: k141_23_146, k141_28_68, k141_2_11, k141_24_6, k141_20_35, k141_25_10, k141_8_9, k141_8_85, k141_2_34, k141_30_354, k141_0_52, k141_30_229, k141_27_2, k141_30_516